One subsystem of 431947.7 (emmamglass/PATHGENN), a genome-scale metabolic model of Porphyromonas gingivalis ATCC 33277: 5 reactions and 6 genes.
The model file names no subsystems; reactions are grouped by the subsystem or pathway that their identifiers have in BiGG, VMH, KEGG or MetaCyc, so a group may be only a fragment of its pathway.
Identifiers like pgn:PGN_2032 are KEGG genes, often of other species, which seem to stand in for this genome's matching genes.

reaction | equation | compartment | EC | gene rule | PMID
Digalactosyl-diacylglycerol galactohydrolase | 2,3-Di-O-acyl-1-O-(6-O-alpha-D-galactosyl-beta-D-galactosyl)-D- glycerol + H2O ⇌ MGDG + alpha-D-Galactose | cytosol | 3.2.1.22 | pgn:PGN_2032 | -
Phosphatidylglycerol:Membrane-Derived-Oligosaccharide-D-Glucose Glycerophosphotransferase | Diglucosyl-diacylglycerol + Phosphatidylglycerol ⇌ Glycerophosphoglycoglycerolipid + 1,2-Diacyl-sn-glycerol | cytosol | 2.7.8.20 | pana:BBH88_17135 or pswu:SY83_20815 | -
UDPglucose:1,2-diacylglycerol 3-D-glucosyltransferase | 1,2-Diacyl-sn-glycerol + UDP-glucose ⇌ Glcbeta1->3acyl2Gro + UDP | cytosol | 2.4.1.157, 2.4.1.336 | ark:D6B99_08330 | -
ATP:1,2-diacylglycerol 3-phosphotransferase | ATP + 1,2-Diacyl-sn-glycerol ⇌ ADP + H+ + 1,2-diacyl-sn-glycerol 3-phosphate | cytosol | 2.7.1.107 | pcre:NCTC12858_00586 | -
Monoacylglycerol Acylhydrolase | Glyceride + H2O ⇌ Carboxylic acid + H+ + Glycerol | cytosol | 3.1.1.23, 3.1.1.79 | aot:AcetOri_orf01987 | -

Genes: ark:D6B99_08330, pgn:PGN_2032, pcre:NCTC12858_00586, pana:BBH88_17135, pswu:SY83_20815, aot:AcetOri_orf01987

Subsystem: Glycerolipid metabolism